Cardiolipin Biosynthesis CL(13:0/i-14:0/i-14:0/24:0) (SMP0197601)

Organism: Homo sapiens
Category: Metabolite Pathway / Metabolic

Description
Cardiolipin (CL) is an important component of the inner mitochondrial membrane where it constitutes about 20% of the total lipid composition. It is essential for the optimal function of numerous enzymes that are involved in mitochondrial energy metabolism (Wikipedia). Cardiolipin biosynthesis occurs mainly in the mitochondria, but there also exists an alternative synthesis route for CDP-diacylglycerol that takes place in the endoplasmic reticulum. This second route may supplement this pathway. All membrane-localized enzymes are coloured dark green in the image. First, dihydroxyacetone phosphate (or glycerone phosphate) from glycolysis is used by the cytosolic enzyme glycerol-3-phosphate dehydrogenase [NAD(+)] to synthesize sn-glycerol 3-phosphate. Second, the mitochondrial outer membrane enzyme glycerol-3-phosphate acyltransferase esterifies an acyl-group to the sn-1 position of sn-glycerol 3-phosphate to form 1-acyl-sn-glycerol 3-phosphate (lysophosphatidic acid or LPA). Third, the enzyme 1-acyl-sn-glycerol-3-phosphate acyltransferase converts LPA into phosphatidic acid (PA or 1,2-diacyl-sn-glycerol 3-phosphate) by esterifying an acyl-group to the sn-2 position of the glycerol backbone. PA is then transferred to the inner mitochondrial membrane to continue cardiolipin synthesis. Fourth, magnesium-dependent phosphatidate cytidylyltransferase catalyzes the conversion of PA into CDP-diacylglycerol. Fifth, CDP-diacylglycerol--glycerol-3-phosphate 3-phosphatidyltransferase synthesizes phosphatidylglycerophosphate (PGP). Sixth, phosphatidylglycerophosphatase and protein-tyrosine phosphatase dephosphorylates PGP to form phosphatidylglycerol (PG). Last, cardiolipin synthase catalyzes the synthesis of cardiolipin by transferring a phosphatidyl group from a second CDP-diacylglycerol to PG. It requires a divalent metal cation cofactor.

Proteins
Glycerol-3-phosphate dehydrogenase [NAD(+)], cytoplasmic (GPD1, P21695); 1-Acyl-sn-glycerol-3-phosphate acyltransferase epsilon (AGPAT5, Q9NUQ2); Phosphatidate cytidylyltransferase 2 (CDS2, O95674); CDP-diacylglycerol--glycerol-3-phosphate 3-phosphatidyltransferase, mitochondrial (PGS1, Q32NB8); Phosphatidylglycerophosphatase and protein-tyrosine phosphatase 1 (PTPMT1, Q8WUK0); Cardiolipin synthase (CRLS1, Q9UJA2); Glycerol-3-phosphate acyltransferase

Genes in the diagram
GPAM

Metabolites
Coenzyme A; Cytidine monophosphate; Cytidine triphosphate; Dihydroxyacetone phosphate; Glycerol 3-phosphate; Hydrogen Ion; Isotetradecanoyl-CoA; NAD; NADH; PG(16:0/16:0); Phosphate; Pyrophosphate; Tridecanoyl-CoA; Water

Reactions among these elements
1. Dihydroxyacetone phosphate + NADH => Glycerol 3-phosphate + NAD; enzyme: Glycerol-3-phosphate dehydrogenase [NAD(+)], cytoplasmic (GPD1)

References
PMID 16678169, PMID 21173190, PMID 22409430, PMID 16460752, PMID 24549054, PMID 7772607, PMID 14702039, PMID 17974005